One subsystem of 180_genome (pavan-kumar-s/community_modelling), a genome-scale metabolic model of an organism or community that the file does not name: 3 reactions and 5 genes.

1. L-Tryptophan:2-oxoglutarate aminotransferase, EC 2.6.1.1, 2.6.1.57, 2.6.1.27
   2-Oxoglutarate + L-Tryptophan <=> L-Glutamate + Indolepyruvate  (cytosol)
   Genes: NODE_1_82255_83433 or NODE_1_886955_885795 or NODE_1_1849522_1850661

2. L-Phenylalanine:2-oxoglutarate aminotransferase, EC 2.6.1.1, 2.6.1.57, 2.6.1.27
   2-Oxoglutarate + L-Phenylalanine <=> L-Glutamate + Phenylpyruvate  (cytosol)
   Genes: NODE_1_82255_83433 or NODE_1_886955_885795 or NODE_1_1849522_1850661 or NODE_1_1700195_1699014 or NODE_1_455616_456815

3. 5-Hydroxy-L-tryptophan:2-oxoglutarate aminotransferase, EC 2.6.1.1, 2.6.1.57, 2.6.1.27
   2-Oxoglutarate + 5-Hydroxy-L-tryptophan <=> L-Glutamate + 5-Hydroxyindolepyruvate  (cytosol)
   Genes: NODE_1_82255_83433 or NODE_1_886955_885795 or NODE_1_1849522_1850661

Subsystem: L-phenylalanine degradation IV (mammalian, via side chain)